One subsystem of Rectum.out.p_ctg.gfa.seq.fa.len.circular.fa.179 (ParkinsonLab/ChickenGIT_modeling), a genome-scale metabolic model of an organism or community that the file does not name: 4 reactions and 3 genes.

1. Ethanol:NADP+ oxidoreductase, EC 1.1.1.2
   NADP + Ethanol <=> H+ + Acetaldehyde + NADPH  (cytosol)
   Genes: Rectum_out_p_ctg_gfa_seq_fa_len_circular_1585915_1584758 or Rectum_out_p_ctg_gfa_seq_fa_len_circular_849778_852357

2. Glycerol:NADP+ oxidoreductase, EC 1.1.1.2
   NADP + Glycerol <=> H+ + NADPH + D-Glyceraldehyde  (cytosol)
   Genes: Rectum_out_p_ctg_gfa_seq_fa_len_circular_1585915_1584758 or Rectum_out_p_ctg_gfa_seq_fa_len_circular_289974_289237 or Rectum_out_p_ctg_gfa_seq_fa_len_circular_849778_852357

3. indole-3-ethanol:NADP+ oxidoreductase, EC 1.1.1.2
   NADP + Tryptophol <=> H+ + NADPH + Indoleacetaldehyde  (cytosol)
   Genes: Rectum_out_p_ctg_gfa_seq_fa_len_circular_1585915_1584758 or Rectum_out_p_ctg_gfa_seq_fa_len_circular_849778_852357

4. 6-Hydroxyhexanoate:NADP+ oxidoreductase, EC 1.1.1.2
   NADP + 6-Hydroxyhexanoate <=> H+ + NADPH + 6-Oxohexanoate  (cytosol)
   Genes: Rectum_out_p_ctg_gfa_seq_fa_len_circular_1585915_1584758 or Rectum_out_p_ctg_gfa_seq_fa_len_circular_849778_852357

Subsystem: ethylene glycol biosynthesis (engineered)